One subsystem of AGORA2 Salmonella enterica subsp enterica serovar Montevideo str 29N, a genome-scale metabolic model of Salmonella enterica subsp enterica serovar Montevideo str 29N, version 2.01: 3 reactions and 2 genes.

reaction | equation | compartment | EC | gene rule | PMID
6, 7-Dihydropteridine Reductase | 6,7-dihydrobiopterin + H+ + NADH => NAD+ + 5,6,7,8-tetrahydrobiopterin | cytosol | 1.5.1.34 | SEEM29N_RS40475 | -
GTP Cyclohydrolase I | GTP + H2O => 7,8-dihydroneopterin 3-triphosphate(4-) + Formate + H+ | cytosol | 3.5.4.16 | 763920.3.1901_1.peg | -
NADPH:6, 7-Dihydropteridine Oxidoreductase Ec:1.5.1.34 | 6,7-dihydrobiopterin + H+ + NADPH => NADP+ + 5,6,7,8-tetrahydrobiopterin | cytosol | - | SEEM29N_RS40475 | -

Subsystem: Tetrahydrobiopterin metabolism